1260222.3 (emmamglass/PATHGENN): Amino sugar and nucleotide sugar metabolism
Organism: Chlamydia trachomatis IU824
7 reactions and 6 genes.
The model file names no subsystems; reactions are grouped by the subsystem or pathway that their identifiers have in BiGG, VMH, KEGG or MetaCyc, so a group may be only a fragment of its pathway.
Identifiers like hhd:HBHAL_2473 are KEGG genes, often of other species, which seem to stand in for this genome's matching genes.

1. chitobiose N-acetylglucosaminohydrolase (rxn15005_c), EC 3.2.1.52
   Chitobiose + H2O <=> 2 N-Acetyl-beta-D-glucosamine  (cytosol)
   Genes: hhd:HBHAL_2473

2. Phosphoglucosamine Mutase (rxn32450_c), EC 5.4.2.10
   D-Glucosamine phosphate <=> D-Glucosamine1-phosphate  (cytosol)
   Genes: ctrd:SOTOND1_00873

3. Glucosamine-1-Phosphate N-Acetyltransferase (rxn30020_c), EC 2.3.1.157
   Acetyl-CoA + D-Glucosamine1-phosphate => CoA + H+ + N-Acetyl-D-glucosamine1-phosphate  (cytosol)
   Genes: deh:cbdbA499

4. Udp-N-Acetylglucosamine Diphosphorylase (rxn30068_c), EC 2.7.7.23
   N-Acetyl-D-glucosamine1-phosphate + UTP <=> PPi + UDP-N-acetylglucosamine  (cytosol)
   Genes: deh:cbdbA499 or ctg:E11023_03770

5. Phosphoenolpyruvate:Udp-N-Acetyl-D-Glucosamine 1-Carboxyvinyl-Transferase (rxn00461_c), EC 2.5.1.7
   UDP-N-acetylglucosamine + Phosphoenolpyruvate => UDP-N-acetylglucosamine enolpyruvate + Phosphate  (cytosol)
   Genes: ctg:E11023_02390

6. UDP-N-acetylmuramate:NADP+ oxidoreductase (rxn02285_c), EC 1.1.1.158, 1.3.1.98
   NADP + UDP-MurNAc <=> UDP-N-acetylglucosamine enolpyruvate + NADPH + H+  (cytosol)
   Genes: ctrd:SOTOND1_00890

7. UDP-N-acetylmuramate:NADP+ oxidoreductase (rxn02284_c), EC 1.1.1.158, 1.3.1.98
   UDP-MurNAc + NAD <=> NADH + H+ + UDP-N-acetylglucosamine enolpyruvate  (cytosol)
   Genes: ctrd:SOTOND1_00890